One subsystem of Model_iCZ946 (Fabian11lrg/CobraPy-Model-Photosynthesis), a genome-scale metabolic model of an organism or community that the file does not name: 16 reactions and 14 genes.

1. malonyl-[acyl-carrier protein] O-methyltransferase, EC 2.1.1.197
   S-Adenosyl-L-methionine + Malonyl-[acyl-carrier protein] -> S-Adenosyl-L-homocysteine + H+ + Malonyl-[acyl-carrier protein] methyl ester  (chloroplast)
   Genes: maker_Scaffold_1276-snap-gene-0.44

2. malonyl-[acyl-carrier protein]-methyl-ester:malonyl-[acyl-carrier protein] C-acyltransferase, EC 2.3.1.179
   Malonyl-[acyl-carrier protein] + Malonyl-[acyl-carrier protein] methyl ester -> acyl carrier protein + CO2 + 3-Ketoglutaryl-[acyl-carrier protein] methyl ester  (chloroplast)
   Genes: genemark_Scaffold_2003-abinit-gene-0.4 or maker_Scaffold_805-augustus-gene-0.126 or maker_Scaffold_3095-snap-gene-0.8

3. 3-hydroxyglutaryl-[acp]-methyl-ester:NADP+ oxidoreductase, EC 1.1.1.100
   H+ + Nicotinamide adenine dinucleotide phosphate - reduced + 3-Ketoglutaryl-[acyl-carrier protein] methyl ester -> Nicotinamide adenine dinucleotide phosphate + 3-Hydroxyglutaryl-[acyl-carrier protein] methyl ester  (chloroplast)
   Genes: maker_Scaffold_945-augustus-gene-0.41 or maker_Scaffold_102-augustus-gene-0.32

4. 3-hydroxyglutaryl-[acp]-methyl-ester hydro-lyase, EC 4.2.1.59
   3-Hydroxyglutaryl-[acyl-carrier protein] methyl ester -> H2O + Enoylglutaryl-[acyl-carrier protein] methyl ester  (chloroplast)
   Genes: genemark_Scaffold_793-abinit-gene-0.10

5. glutaryl-[acp]-methyl-ester:NADP+ oxidoreductase, EC 1.3.1.10
   H+ + Nicotinamide adenine dinucleotide phosphate - reduced + Enoylglutaryl-[acyl-carrier protein] methyl ester -> Nicotinamide adenine dinucleotide phosphate + Glutaryl-[acyl-carrier protein] methyl ester  (chloroplast)
   Genes: maker_Scaffold_224-augustus-gene-0.64

6. glutaryl-[acp]-methyl-ester:malonyl-[acyl-carrier protein] C-acyltransferase (decarboxylating), EC 2.3.1.179
   Malonyl-[acyl-carrier protein] + Glutaryl-[acyl-carrier protein] methyl ester -> acyl carrier protein + CO2 + 3-Ketopimeloyl-[acyl-carrier protein] methyl ester  (chloroplast)
   Genes: genemark_Scaffold_2003-abinit-gene-0.4 or maker_Scaffold_805-augustus-gene-0.126 or maker_Scaffold_3095-snap-gene-0.8

7. 3-hydroxypimeloyl-[acp]-methyl-ester:NADP+ oxidoreductase, EC 1.1.1.100
   H+ + Nicotinamide adenine dinucleotide phosphate - reduced + 3-Ketopimeloyl-[acyl-carrier protein] methyl ester -> Nicotinamide adenine dinucleotide phosphate + 3-Hydroxypimeloyl-[acyl-carrier protein] methyl ester  (chloroplast)
   Genes: maker_Scaffold_945-augustus-gene-0.41 or maker_Scaffold_102-augustus-gene-0.32

8. 3-hydroxypimeloyl-[acp]-methyl-ester hydro-lyase, EC 4.2.1.59
   3-Hydroxypimeloyl-[acyl-carrier protein] methyl ester -> H2O + Enoylpimeloyl-[acyl-carrier protein] methyl ester  (chloroplast)
   Genes: genemark_Scaffold_793-abinit-gene-0.10

9. pimelyl-[acyl-carrier protein]-methyl-ester:NADP+ oxidoreductase, EC 1.3.1.10
   H+ + Nicotinamide adenine dinucleotide phosphate - reduced + Enoylpimeloyl-[acyl-carrier protein] methyl ester -> Nicotinamide adenine dinucleotide phosphate + Pimeloyl-[acyl-carrier protein] methyl ester  (chloroplast)
   Genes: maker_Scaffold_224-augustus-gene-0.64

10. pimeloyl-[acyl-carrier protein]-methyl-ester hydrolase, EC 3.1.1.85
   H2O + Pimeloyl-[acyl-carrier protein] methyl ester -> Pimeloyl-[acyl-carrier protein] + Methanol  (chloroplast)

11. 8-amino-7-oxononanoate synthase (pimeloyl-ACP using), EC 2.3.1.47
   ala-L + Pimeloyl-[acyl-carrier protein] -> acyl carrier protein + CO2 + 8-Amino-7-oxononanoate  (chloroplast)
   Genes: genemark_Scaffold_76-abinit-gene-0.46 or maker_Scaffold_649-snap-gene-0.62

12. adenosylmethionine-8-amino-7-oxononanoate transaminase, EC 2.6.1.62
   S-Adenosyl-L-methionine + 8-Amino-7-oxononanoate -> S-Adenosyl-4-methylthio-2-oxobutanoate + 7,8-Diaminononanoate  (chloroplast)
   Genes: genemark_Scaffold_76-abinit-gene-0.48

13. dethiobiotin synthase, EC 6.3.3.3
   ATP + CO2 + 7,8-Diaminononanoate -> ADP + 3 H+ + Phosphate + Dethiobiotin  (chloroplast)
   Genes: genemark_Scaffold_76-abinit-gene-0.48

14. Biotin synthase, EC 2.8.1.6
   S-Adenosyl-L-methionine + Dethiobiotin + Sulfur -> H+ + L-Methionine + 5-Deoxyadenosine + Biotin  (chloroplast)
   Genes: GL433843.1.181

15. biotin-[acetyl-CoA-carboxylase] ligase, EC 6.3.4.9, 6.3.4.10, 6.3.4.11, 6.3.4.15
   ATP + Biotin -> Diphosphate + Biotinyl-5-AMP  (chloroplast)
   Genes: maker_Scaffold_95-snap-gene-0.67 and maker_Scaffold_752-augustus-gene-0.16

16. holocarboxylase synthestase (biotin protein ligase), EC 6.3.4.9, 6.3.4.10, 6.3.4.11, 6.3.4.15
   Biotinyl-5-AMP + Apocarboxlase -> AMP + Holo-[carboxylase] + 2 H+  (chloroplast)
   Genes: maker_Scaffold_95-snap-gene-0.67 and maker_Scaffold_752-augustus-gene-0.16

Genes: maker_Scaffold_1276-snap-gene-0.44, genemark_Scaffold_2003-abinit-gene-0.4, maker_Scaffold_805-augustus-gene-0.126, maker_Scaffold_3095-snap-gene-0.8, maker_Scaffold_945-augustus-gene-0.41, maker_Scaffold_102-augustus-gene-0.32, genemark_Scaffold_793-abinit-gene-0.10, maker_Scaffold_224-augustus-gene-0.64, genemark_Scaffold_76-abinit-gene-0.46, maker_Scaffold_649-snap-gene-0.62, genemark_Scaffold_76-abinit-gene-0.48, GL433843.1.181, maker_Scaffold_95-snap-gene-0.67, maker_Scaffold_752-augustus-gene-0.16

Subsystem: Biotin metabolism